Organism: Homo sapiens
Category: Metabolite Pathway / Metabolic

Description:
A triglyceride (TG, triacylglycerol, TAG, or triacylglyceride) is an ester derived from glycerol and three fatty acids. Triglycerides are the main constituents of body fat in humans and other animals, as well as vegetable fat. They are also present in the blood to enable the bidirectional transference of adipose fat and blood glucose from the liver, and are a major component of human skin oils. (Wikipedia) De novo biosynthesis of triglycerides is also known as the phosphatidic acid pathway, and it is mainly associated with the liver and adipose tissue. All membrane-localized enzymes are coloured dark green in the image. First, dihydroxyacetone phosphate (or glycerone phosphate) from glycolysis is used by the cytosolic enzyme glycerol-3-phosphate dehydrogenase [NAD(+)] to synthesize sn-glycerol 3-phosphate. Second, the mitochondrial outer membrane enzyme glycerol-3-phosphate acyltransferase esterifies an acyl-group to the sn-1 position of sn-glycerol 3-phosphate to form 1-acyl-sn-glycerol 3-phosphate (lysophosphatidic acid or LPA). The next three steps are localized to the endoplasmic reticulum membrane. The enzyme 1-acyl-sn-glycerol-3-phosphate acyltransferase converts LPA into phosphatidic acid (1,2-diacyl-sn-glycerol 3-phosphate) by esterifying an acyl-group to the sn-2 position of the glycerol backbone. Next, magnesium-dependent phosphatidate phosphatase catalyzes the conversion of phosphatidic acid into diacylglycerol. Last, the enzyme diacylglycerol O-acyltransferase synthesizes triacylglycerol from diacylglycerol and a fatty acyl-CoA.

Reactions:
1. NADH + Dihydroxyacetone phosphate + Hydrogen Ion => NAD + Glycerol 3-phosphate; enzyme: Glycerol-3-phosphate dehydrogenase [NAD(+)], cytoplasmic (GPD1)
2. Eicosanoyl-CoA + Glycerol 3-phosphate => Coenzyme A + LPA(20:0/0:0); enzyme: Glycerol-3-phosphate acyltransferase 1, mitochondrial (GPAM)
3. LPA(20:0/0:0) + Anteisopentacosanoyl-CoA => Coenzyme A + PA(20:0/a-25:0); enzyme: 1-acyl-sn-glycerol-3-phosphate acyltransferase alpha (AGPAT1)
4. Water + PA(20:0/a-25:0) => DG(20:0/a-25:0/0:0) + Phosphate; enzyme: Phosphatidate phosphatase LPIN1 (LPIN1)
5. DG(20:0/a-25:0/0:0) + Octanoyl-CoA => Coenzyme A + TG(20:0/a-25:0/8:0); enzyme: Diacylglycerol O-acyltransferase 1 (DGAT1)

Linked pathways:
Glycolysis via Dihydroxyacetone phosphate

Proteins:
Glycerol-3-phosphate acyltransferase 1, mitochondrial (GPAM, Q9HCL2); Glycerol-3-phosphate dehydrogenase [NAD(+)], cytoplasmic (GPD1, P21695); 1-acyl-sn-glycerol-3-phosphate acyltransferase alpha (AGPAT1, Q99943); Diacylglycerol O-acyltransferase 1 (DGAT1, O75907); Phosphatidate phosphatase LPIN1 (LPIN1, Q14693)

Metabolites:
Anteisopentacosanoyl-CoA; Coenzyme A; DG(20:0/a-25:0/0:0); Dihydroxyacetone phosphate; Eicosanoyl-CoA; Glycerol 3-phosphate; Hydrogen Ion; LPA(20:0/0:0); NAD; NADH; Octanoyl-CoA; PA(20:0/a-25:0); Phosphate; TG(20:0/a-25:0/8:0); Water

References:
PMID 18238778, PMID 21873652, PMID 16214399, PMID 8944226, PMID 24549054, PMID 7772607, PMID 14702039, PMID 17974005

Pathway: De Novo Triacylglycerol Biosynthesis TG(20:0/a-25:0/8:0) (SMP0034052, PW034954)